Phospholipid Biosynthesis CL(10:0/19:1(9Z)/10:0/19:1(9Z)) (SMP0559308)

Organism: Bacteroides sp. 4_1_36
Category: Metabolite Pathway / Metabolic
Propagated by homology from SMP0001778

Summary:
Phospholipids are membrane components in E. coli. The major phospholipids of E. coli are phosphatidylethanolamine, phosphatidylglycerol, and cardiolipin. All phospholipids contain sn-glycerol-3-phosphate esterified with fatty acids at the sn-1 and sn-2 positions. The reaction starts from a glycerone phosphate (dihydroxyacetone phosphate) produced in glycolysis. The glycerone phosphate is transformed into an sn-glycerol 3-phosphate (glycerol 3 phosphate) by NADPH-driven glycerol-3-phosphate dehydrogenase. sn-Glycerol 3-phosphate is transformed to a 1-acyl-sn-glycerol 3-phosphate (lysophosphatidic acid). This can be achieved by an sn-glycerol-3-phosphate acyltransferase that interacts either with a long-chain acyl-CoA or with an acyl-[acp]. The 1-acyl-sn-glycerol 3-phosphate is transformed into a 1,2-diacyl-sn-glycerol 3-phosphate (phosphatidic acid) through a 1-acylglycerol-3-phosphate O-acyltransferase. This compound is then converted into a CPD-diacylglycerol through a CTP phosphatidate cytididyltransferase. CPD-diacylglycerol can be transformed either into an L-1-phosphatidylserine or an L-1-phosphatidylglycerol-phosphate through a phosphatidylserine synthase or a phosphatidylglycerophosphate synthase, respectively. The L-1-phosphatidylserine transforms into L-1-phosphatidylethanolamine through a phosphatidylserine decarboxylase. On the other hand, L-1-phosphatidylglycerol-phosphate gets transformed into an L-1-phosphatidyl-glycerol through a phosphatidylglycerophosphatase. These 2 products combine to produce a cardiolipin and an ethanolamine. The L-1 phosphatidyl-glycerol can also interact with cardiolipin synthase resulting in a glycerol and a cardiolipin.